One subsystem of SRR9221959.asm1 (Gibbons-Lab/2021_microbiome_course_data), a genome-scale metabolic model of an organism or community that the file does not name: 8 reactions and 5 genes.
The model file names no subsystems; reactions are grouped by the subsystem or pathway that their identifiers have in BiGG, VMH, KEGG or MetaCyc, so a group may be only a fragment of its pathway.

1. Adenosylcobinamide-phosphate synthase, EC 6.3.1.10
   Adenosyl-cobyric acid + 1-Aminopropan-2-ol + ATP -> Adenosyl cobinamide + ADP + H+ + Phosphate  (cytosol)
   Genes: k79_6_14 or (k79_6_13 and k79_6_14)

2. Adenosylcobinamide-phosphate synthase, EC 6.3.1.10
   Adenosyl-cobyric acid + D-1-Aminopropan-2-ol O-phosphate + ATP -> Adenosyl cobinamide phosphate + ADP + H+ + Phosphate  (cytosol)
   Genes: k79_6_14 or (k79_6_13 and k79_6_14)

3. Hydroxymethylpyrimidine kinase (CTP)
   4-Amino-5-hydroxymethyl-2-methylpyrimidine + CTP -> 4-Amino-2-methyl-5-phosphomethylpyrimidine + CDP + H+  (cytosol)
   Genes: k79_84_23

4. Hydroxymethylpyrimidine kinase (UTP)
   4-Amino-5-hydroxymethyl-2-methylpyrimidine + UTP -> 4-Amino-2-methyl-5-phosphomethylpyrimidine + H+ + UDP  (cytosol)
   Genes: k79_84_23

5. Hydroxymethylpyrimidine kinase (GTP)
   4-Amino-5-hydroxymethyl-2-methylpyrimidine + GTP -> 4-Amino-2-methyl-5-phosphomethylpyrimidine + GDP + H+  (cytosol)
   Genes: k79_84_23

6. 5,10-methylenetetrahydrofolate reductase (FADH2), EC 1.7.99.5
   Flavin adenine dinucleotide reduced + H+ + 5,10-Methylenetetrahydrofolate -> 5-Methyltetrahydrofolate + Flavin adenine dinucleotide oxidized  (cytosol)

7. Phosphopantothenate-cysteine ligase, EC 6.3.2.5
   D-4'-Phosphopantothenate + CTP + L-Cysteine -> N-((R)-4-Phosphopantothenoyl)-L-cysteine + CDP + H+ + Phosphate  (cytosol)
   Genes: k79_33_10

8. Protoporphyrinogen oxidase (anaerobic, FAD)
   3 Flavin adenine dinucleotide oxidized + Protoporphyrinogen IX -> 3 Flavin adenine dinucleotide reduced + Protoporphyrin  (cytosol)
   Genes: k79_88_32

Subsystem: Vitamins and Cofactor Biosynthesis